# De Novo Triacylglycerol Biosynthesis TG(22:0/a-15:0/i-17:0) (SMP0102627, PW103667)

Organism: Mus musculus
Category: Metabolic

## Summary
A triglyceride (TG, triacylglycerol, TAG, or triacylglyceride) is an ester derived from glycerol and three fatty acids. Triglycerides are the main constituents of body fat in humans and other animals, as well as vegetable fat. They are also present in the blood to enable the bidirectional transference of adipose fat and blood glucose from the liver, and are a major component of human skin oils (Wikipedia). De novo biosynthesis of triglycerides is also known as the phosphatidic acid pathway, and it is mainly associated with the liver and adipose tissue. All membrane-localized enzymes are coloured dark green in the image. First, dihydroxyacetone phosphate (or glycerone phosphate) from glycolysis is used by the cytosolic enzyme glycerol-3-phosphate dehydrogenase [NAD(+)] to synthesize sn-glycerol 3-phosphate. Second, the mitochondrial outer membrane enzyme glycerol-3-phosphate acyltransferase esterifies an acyl-group to the sn-1 position of sn-glycerol 3-phosphate to form 1-acyl-sn-glycerol 3-phosphate (lysophosphatidic acid or LPA). The next three steps are localized to the endoplasmic reticulum membrane. The enzyme 1-acyl-sn-glycerol-3-phosphate acyltransferase converts LPA into phosphatidic acid (1,2-diacyl-sn-glycerol 3-phosphate) by esterifying an acyl-group to the sn-2 position of the glycerol backbone. Next, magnesium-dependent phosphatidate phosphatase catalyzes the conversion of phosphatidic acid into diacylglycerol. Last, the enzyme diacylglycerol O-acyltransferase synthesizes triacylglycerol from diacylglycerol and a fatty acyl-CoA.

## Proteins
Diacylglycerol O-acyltransferase 1 (Dgat1, Q9Z2A7); Glycerol-3-phosphate acyltransferase 1, mitochondrial (Gpam, Q61586); Phosphatidate phosphatase LPIN1 (Lpin1, Q91ZP3); 1-acyl-sn-glycerol-3-phosphate acyltransferase beta (Agpat2, Q8K3K7); Glycerol-3-phosphate dehydrogenase [NAD(+)], cytoplasmic (Gpd1, P13707)

## Metabolites
Anteisopentadecanoyl-CoA; Coenzyme A; DG(22:0/a-15:0/0:0); Dihydroxyacetone phosphate; Docosanoyl-CoA; Glycerol 3-phosphate; Hydrogen Ion; Isoheptadecanoyl-CoA; LPA(22:0/0:0); NAD; NADH; PA(22:0/a-15:0); Phosphate; TG(22:0/a-15:0/i-17:0); Water

## Reactions and transport
1. NADH + Dihydroxyacetone phosphate + Hydrogen Ion => NAD + Glycerol 3-phosphate; catalyst: Glycerol-3-phosphate dehydrogenase [NAD(+)], cytoplasmic (Gpd1)
2. Docosanoyl-CoA + Glycerol 3-phosphate => Coenzyme A + LPA(22:0/0:0); catalyst: Glycerol-3-phosphate acyltransferase 1, mitochondrial (Gpam)
3. Transport: LPA(22:0/0:0) [Mitochondrial Outer Membrane] => LPA(22:0/0:0) [Endoplasmic Reticulum Membrane]
4. Anteisopentadecanoyl-CoA + LPA(22:0/0:0) => Coenzyme A + PA(22:0/a-15:0); catalyst: 1-acyl-sn-glycerol-3-phosphate acyltransferase beta (Agpat2)
5. Water + PA(22:0/a-15:0) => DG(22:0/a-15:0/0:0) + Phosphate; catalyst: Phosphatidate phosphatase LPIN1 (Lpin1)
6. Isoheptadecanoyl-CoA + DG(22:0/a-15:0/0:0) => Coenzyme A + TG(22:0/a-15:0/i-17:0); catalyst: Diacylglycerol O-acyltransferase 1 (Dgat1)

## Linked pathways
Glycolysis via Dihydroxyacetone phosphate